1349.244 (emmamglass/Bacterial_Pathogens_GENRE_Database): alpha-Linolenic acid metabolism
Organism: Streptococcus uberis
3 reactions and 1 gene.
The model file names no subsystems; reactions are grouped by the subsystem or pathway that their identifiers have in BiGG, VMH, KEGG or MetaCyc, so a group may be only a fragment of its pathway.
Gene identifiers with a prefix, such as sik:K710_0704, appear to be sequence matches in KEGG and can belong to other species.

reaction | equation | compartment | EC | gene rule | PMID
rxn07689 | (+)-7-Isojasmonic acid CoA + Acetyl-CoA ⇌ 3-Oxo-OPC4-CoA + CoA | cytosol | 2.3.1.16 | sik:K710_0704 | -
rxn07681 | OPC6-CoA + Acetyl-CoA ⇌ 3-Oxo-OPC8-CoA + CoA | cytosol | 2.3.1.16 | sik:K710_0704 | -
rxn07685 | OPC4-CoA + Acetyl-CoA ⇌ 3-Oxo-OPC6-CoA + CoA | cytosol | 2.3.1.16 | sik:K710_0704 | -